Transport reactions in Homo sapiens (part 1 of 14)
Subsystem of m2GEM (ssbio/Alveolar-Macrophage), a genome-scale metabolic model of Homo sapiens. It holds 2625 reactions and 506 genes.

- (alpha-D-mannosyl)7-beta-D-mannosyl-diacetylchitobiosyl-L-asparagine, isoform B (protein) [endoplasmic reticulum] -> (alpha-D-mannosyl)7-beta-D-mannosyl-diacetylchitobiosyl-L-asparagine, isoform B (protein) [Golgi apparatus]. MAR07300, no gene assigned.
- (4Z,7Z,10Z,13Z,16Z)-docosapentaenoyl-CoA [cytosol] <-> (4Z,7Z,10Z,13Z,16Z)-docosapentaenoyl-CoA [peroxisome]. MAR02412, no gene assigned.
- phytanoyl-CoA [cytosol] <-> phytanoyl-CoA [peroxisome]. MAR03481, encoded by SCP2.
- 4(R),8-dimethyl-nonanoyl-CoA [cytosol] <-> 4(R),8-dimethyl-nonanoyl-CoA [peroxisome]. MAR03517 (EC 1.5.1.10), encoded by SCP2. PMID 1703300.
- 7alpha,12alpha-dihydroxycholest-4-en-3-one [cytosol] <-> 7alpha,12alpha-dihydroxycholest-4-en-3-one [endoplasmic reticulum]. MAR01593, no gene assigned. PMID 12543708.
- 3alpha,7alpha,12alpha-trihydroxy-5beta-cholestanate [cytosol] <-> 3alpha,7alpha,12alpha-trihydroxy-5beta-cholestanate [endoplasmic reticulum]. MAR01619 (EC 6.2.1.7), encoded by SLC27A5 or SLC27A2. PMID 12543708.
- 3alpha,7alpha,12alpha-trihydroxy-5beta-cholestanate [cytosol] <-> 3alpha,7alpha,12alpha-trihydroxy-5beta-cholestanate [mitochondria]. 3alpha,7alpha-Dihydroxy-5beta-cholestanate:CoA ligase (AMP-forming) (EC 6.2.1.7), encoded by SLC27A5 or SLC27A2. PMID 12543708.
- 3alpha,7alpha,12alpha-trihydroxy-5beta-cholestanate [cytosol] + ATP [cytosol] + H2O [cytosol] -> 3alpha,7alpha,12alpha-trihydroxy-5beta-cholestanate [peroxisome] + ADP [cytosol] + H+ [cytosol] + Pi [cytosol]. MAR01622, encoded by ABCD3. PMID 17173541.
- 25(R)THCA-CoA [cytosol] <-> 25(R)THCA-CoA [peroxisome]. MAR01629 (EC 1.14.13.95), encoded by CYP8B1. PMID 12543708.
- 25(R)THCA-CoA [cytosol] <-> 25(R)THCA-CoA [endoplasmic reticulum]. MAR01631 (EC 1.14.13.95), encoded by CYP8B1. PMID 12543708.
- cholate [peroxisome] -> cholate [cytosol]. MAR01665 (EC 6.2.1.7), encoded by SLC27A5 or SLC27A2. PMID 12543708.
- cholate [cytosol] <-> cholate [endoplasmic reticulum]. MAR01850, no gene assigned. PMID 15975683.
- ATP [cytosol] + cholate [cytosol] + H2O [cytosol] -> ADP [cytosol] + cholate [extracellular] + H+ [cytosol] + Pi [cytosol]. MAR08658, encoded by ABCB11 or ABCC3.
- cholate [extracellular] + HCO3- [cytosol] -> cholate [cytosol] + HCO3- [extracellular]. MAR08659, encoded by SLCO1A2 or SLCO1B3 or SLCO1B1.
- glutathionyl-leukotriene C4 [cytosol] + HCO3- [cytosol] + noradrenaline [extracellular] <-> glutathionyl-leukotriene C4 [extracellular] + HCO3- [extracellular] + noradrenaline [cytosol]. MAR01898, encoded by SLC7A9 or SLCO1A2 or SLCO1B3. PMID 14579113.
- glutathionyl-leukotriene C4 [cytosol] + HCO3- [cytosol] + serotonin [extracellular] <-> glutathionyl-leukotriene C4 [extracellular] + HCO3- [extracellular] + serotonin [cytosol]. MAR01901, encoded by SLC7A9 or SLCO1A2 or SLCO1B3. PMID 14579113.
- acetylcholine [extracellular] + glutathionyl-leukotriene C4 [cytosol] + HCO3- [cytosol] <-> acetylcholine [cytosol] + glutathionyl-leukotriene C4 [extracellular] + HCO3- [extracellular]. MAR01904, encoded by SLC7A9 or SLCO1A2 or SLCO1B3. PMID 14579113.
- acetylcholine [extracellular] + HCO3- [cytosol] + S-glutathionyl-2-4-dinitrobenzene [cytosol] <-> acetylcholine [cytosol] + HCO3- [extracellular] + S-glutathionyl-2-4-dinitrobenzene [extracellular]. MAR01905, encoded by SLC7A9 or SLCO1A2 or SLCO1B3. PMID 14579113.
- acetylcholine [extracellular] + HCO3- [cytosol] + S-glutathionyl-ethacrynic acid [cytosol] <-> acetylcholine [cytosol] + HCO3- [extracellular] + S-glutathionyl-ethacrynic acid [extracellular]. MAR01906, encoded by SLC7A9 or SLCO1A2 or SLCO1B3. PMID 14579113.
- acetylcholine [extracellular] + GSH [cytosol] + HCO3- [cytosol] <-> acetylcholine [cytosol] + GSH [extracellular] + HCO3- [extracellular]. MAR06216, encoded by SLCO1A2 and SLCO1B3. PMID 14579113.
- acetylcholine [cytosol] <-> acetylcholine [extracellular]. MAR06245, encoded by SLC22A2 or SLC22A3 or SLC22A1. PMID 12883891.
- 3 acetylcholine [cytosol] + 2 ATP [cytosol] + 2 H2O [cytosol] -> 3 acetylcholine [extracellular] + 2 ADP [cytosol] + 2 H+ [cytosol] + 2 Pi [cytosol]. MAR07681, encoded by SLC18A3.
- acetylcholine [cytosol] + ATP [cytosol] + H2O [cytosol] -> acetylcholine [extracellular] + ADP [cytosol] + H+ [cytosol] + Pi [cytosol]. Acetylcholine Secretion via Secretory Vesicle (ATP Driven), encoded by SLC18A3. PMID 12827358, 15383652.
- GSH [cytosol] + HCO3- [cytosol] + histamine [extracellular] <-> GSH [extracellular] + HCO3- [extracellular] + histamine [cytosol]. MAR04436, encoded by SLCO1A2 and SLCO1B3. PMID 14579113.
- GSH [cytosol] + HCO3- [cytosol] + lithocholate [extracellular] <-> GSH [extracellular] + HCO3- [extracellular] + lithocholate [cytosol]. MAR06060, encoded by SLCO1A2 and SLCO1B3. PMID 11076394, 11076396, 14579113.
- GSH [cytosol] + HCO3- [cytosol] + taurolithocholate [extracellular] <-> GSH [extracellular] + HCO3- [extracellular] + taurolithocholate [cytosol]. MAR06061, encoded by SLCO1A2 and SLCO1B3. PMID 11076394, 11076396, 14579113.
- glycolithocholate [extracellular] + GSH [cytosol] + HCO3- [cytosol] <-> glycolithocholate [cytosol] + GSH [extracellular] + HCO3- [extracellular]. MAR06062, encoded by SLCO1A2 and SLCO1B3. PMID 11076394, 11076396, 14579113.
- glutathionyl-leukotriene C4 [cytosol] + glycolithocholate [extracellular] + HCO3- [cytosol] <-> glutathionyl-leukotriene C4 [extracellular] + glycolithocholate [cytosol] + HCO3- [extracellular]. MAR06074, encoded by SLCO1A2 and SLCO1B3. PMID 11076394, 11076396, 14579113.
- dopamine [extracellular] + glutathionyl-leukotriene C4 [cytosol] + HCO3- [cytosol] <-> dopamine [cytosol] + glutathionyl-leukotriene C4 [extracellular] + HCO3- [extracellular]. MAR01907, encoded by SLC7A9 or SLCO1A2 or SLCO1B3. PMID 14579113.
- dopamine [extracellular] + HCO3- [cytosol] + S-glutathionyl-2-4-dinitrobenzene [cytosol] <-> dopamine [cytosol] + HCO3- [extracellular] + S-glutathionyl-2-4-dinitrobenzene [extracellular]. MAR01908, encoded by SLC7A9 or SLCO1A2 or SLCO1B3. PMID 14579113.
- dopamine [extracellular] + HCO3- [cytosol] + S-glutathionyl-ethacrynic acid [cytosol] <-> dopamine [cytosol] + HCO3- [extracellular] + S-glutathionyl-ethacrynic acid [extracellular]. MAR01909, encoded by SLC7A9 or SLCO1A2 or SLCO1B3. PMID 14579113.
- dopamine [extracellular] + GSH [cytosol] + HCO3- [cytosol] <-> dopamine [cytosol] + GSH [extracellular] + HCO3- [extracellular]. MAR06217, encoded by SLCO1A2 and SLCO1B3. PMID 14579113.
- dopamine [cytosol] <-> dopamine [extracellular]. MAR06732, encoded by SLC22A2 or SLC22A3 or SLC29A4 or SLC22A1. PMID 12883891.
- dopamine [extracellular] + 2 Na+ [extracellular] -> dopamine [cytosol] + 2 Na+ [cytosol]. MAR06733, encoded by SLC6A2 or SLC6A3.
- 2 ATP [cytosol] + 3 dopamine [cytosol] + 2 H2O [cytosol] -> 2 ADP [cytosol] + 3 dopamine [extracellular] + 2 H+ [cytosol] + 2 Pi [cytosol]. MAR07636, encoded by SLC18A1 or SLC18A2.
- dopamine [extracellular] + Na+ [extracellular] -> dopamine [cytosol] + Na+ [cytosol]. MAR09614, encoded by SLC6A3.
- ATP [cytosol] + dopamine [cytosol] + H2O [cytosol] -> ADP [cytosol] + dopamine [extracellular] + H+ [cytosol] + Pi [cytosol]. Secretion of Dopamine via Secretory Vesicle (ATP Driven) (EC 2.1.1.6), encoded by SLC18A1 or SLC18A2. PMID 12827358, 15383652.
- dopamine [extracellular] + H+ [extracellular] <-> dopamine [cytosol] + H+ [cytosol]. Dopa Transport by Ent4, encoded by SLC29A4.
- GSH [cytosol] + HCO3- [cytosol] + ursodeoxycholate [extracellular] <-> GSH [extracellular] + HCO3- [extracellular] + ursodeoxycholate [cytosol]. MAR06063, encoded by SLCO1A2 and SLCO1B3. PMID 11076394, 11076396, 14579113.
- GSH [cytosol] + HCO3- [cytosol] + tauroursodeoxycholate [extracellular] <-> GSH [extracellular] + HCO3- [extracellular] + tauroursodeoxycholate [cytosol]. MAR06064, encoded by SLCO1A2 and SLCO1B3. PMID 11076394, 11076396, 14579113.
- glycoursodeoxycholate [extracellular] + GSH [cytosol] + HCO3- [cytosol] <-> glycoursodeoxycholate [cytosol] + GSH [extracellular] + HCO3- [extracellular]. MAR06065, encoded by SLCO1A2 and SLCO1B3. PMID 11076394, 11076396, 14579113.
- glutathionyl-leukotriene C4 [cytosol] + glycoursodeoxycholate [extracellular] + HCO3- [cytosol] <-> glutathionyl-leukotriene C4 [extracellular] + glycoursodeoxycholate [cytosol] + HCO3- [extracellular]. MAR06083, encoded by SLCO1A2 and SLCO1B3. PMID 11076394, 11076396, 14579113.
- glutathionyl-leukotriene C4 [cytosol] + HCO3- [cytosol] + histamine [extracellular] <-> glutathionyl-leukotriene C4 [extracellular] + HCO3- [extracellular] + histamine [cytosol]. MAR04433, encoded by SLCO1A2 and SLCO1B3. PMID 14579113.
- glutathionyl-leukotriene C4 [cytosol] + HCO3- [cytosol] + lithocholate [extracellular] <-> glutathionyl-leukotriene C4 [extracellular] + HCO3- [extracellular] + lithocholate [cytosol]. MAR06068, encoded by SLCO1A2 and SLCO1B3. PMID 11076394, 11076396, 14579113.
- glutathionyl-leukotriene C4 [cytosol] + HCO3- [cytosol] + taurolithocholate [extracellular] <-> glutathionyl-leukotriene C4 [extracellular] + HCO3- [extracellular] + taurolithocholate [cytosol]. MAR06071, encoded by SLCO1A2 and SLCO1B3. PMID 11076394, 11076396, 14579113.
- glutathionyl-leukotriene C4 [cytosol] + HCO3- [cytosol] + ursodeoxycholate [extracellular] <-> glutathionyl-leukotriene C4 [extracellular] + HCO3- [extracellular] + ursodeoxycholate [cytosol]. MAR06077, encoded by SLCO1A2 and SLCO1B3. PMID 11076394, 11076396, 14579113.
- glutathionyl-leukotriene C4 [cytosol] + HCO3- [cytosol] + tauroursodeoxycholate [extracellular] <-> glutathionyl-leukotriene C4 [extracellular] + HCO3- [extracellular] + tauroursodeoxycholate [cytosol]. MAR06080, encoded by SLCO1A2 and SLCO1B3. PMID 11076394, 11076396, 14579113.
- glutathionyl-leukotriene C4 [cytosol] + HCO3- [cytosol] + sulfoglycolithocholate [extracellular] <-> glutathionyl-leukotriene C4 [extracellular] + HCO3- [extracellular] + sulfoglycolithocholate [cytosol]. MAR06086, encoded by SLCO1A2 and SLCO1B3. PMID 11076394, 11076396, 14579113.
- glutathionyl-leukotriene C4 [cytosol] + HCO3- [cytosol] + sulfotaurolithocholate [extracellular] <-> glutathionyl-leukotriene C4 [extracellular] + HCO3- [extracellular] + sulfotaurolithocholate [cytosol]. MAR06089, encoded by SLCO1A2 and SLCO1B3. PMID 11076394, 11076396, 14579113.
- glutathionyl-leukotriene C4 [cytosol] + HCO3- [cytosol] + sulfochenodeoxycholate [extracellular] <-> glutathionyl-leukotriene C4 [extracellular] + HCO3- [extracellular] + sulfochenodeoxycholate [cytosol]. MAR06092, encoded by SLCO1A2 and SLCO1B3. PMID 11076394, 11076396, 14579113.
- bilirubin [extracellular] + glutathionyl-leukotriene C4 [cytosol] + HCO3- [cytosol] <-> bilirubin [cytosol] + glutathionyl-leukotriene C4 [extracellular] + HCO3- [extracellular]. MAR06108, encoded by SLCO1A2 and SLCO1B3. PMID 14579113, 11076396.
- bilirubin [extracellular] + GSH [cytosol] + HCO3- [cytosol] <-> bilirubin [cytosol] + GSH [extracellular] + HCO3- [extracellular]. MAR06095, encoded by SLCO1A2 and SLCO1B3. PMID 11076394, 11076396, 14579113.
- bilirubin [extracellular] + HCO3- [cytosol] + S-glutathionyl-2-4-dinitrobenzene [cytosol] <-> bilirubin [cytosol] + HCO3- [extracellular] + S-glutathionyl-2-4-dinitrobenzene [extracellular]. MAR06109, encoded by SLCO1A2 and SLCO1B3. PMID 14579113, 11076396.
- bilirubin [extracellular] + HCO3- [cytosol] + S-glutathionyl-ethacrynic acid [cytosol] <-> bilirubin [cytosol] + HCO3- [extracellular] + S-glutathionyl-ethacrynic acid [extracellular]. MAR06110, encoded by SLCO1A2 and SLCO1B3. PMID 14579113, 11076396.
- bilirubin [cytosol] + Na+ [cytosol] <-> bilirubin [endoplasmic reticulum] + Na+ [endoplasmic reticulum]. MAR05004, encoded by CP. PMID 11023036, 1554704, 18021224, 4553030, 8725559.
- HCO3- [cytosol] + noradrenaline [extracellular] + S-glutathionyl-2-4-dinitrobenzene [cytosol] <-> HCO3- [extracellular] + noradrenaline [cytosol] + S-glutathionyl-2-4-dinitrobenzene [extracellular]. MAR01899, encoded by SLC7A9 or SLCO1A2 or SLCO1B3. PMID 14579113.
- HCO3- [cytosol] + noradrenaline [extracellular] + S-glutathionyl-ethacrynic acid [cytosol] <-> HCO3- [extracellular] + noradrenaline [cytosol] + S-glutathionyl-ethacrynic acid [extracellular]. MAR01900, encoded by SLC7A9 or SLCO1A2 or SLCO1B3. PMID 14579113.
- HCO3- [cytosol] + serotonin [extracellular] + S-glutathionyl-2-4-dinitrobenzene [cytosol] <-> HCO3- [extracellular] + serotonin [cytosol] + S-glutathionyl-2-4-dinitrobenzene [extracellular]. MAR01902, encoded by SLC7A9 or SLCO1A2 or SLCO1B3. PMID 14579113.
- HCO3- [cytosol] + serotonin [extracellular] + S-glutathionyl-ethacrynic acid [cytosol] <-> HCO3- [extracellular] + serotonin [cytosol] + S-glutathionyl-ethacrynic acid [extracellular]. MAR01903, encoded by SLC7A9 or SLCO1A2 or SLCO1B3. PMID 14579113.
- HCO3- [cytosol] + histamine [extracellular] + S-glutathionyl-2-4-dinitrobenzene [cytosol] <-> HCO3- [extracellular] + histamine [cytosol] + S-glutathionyl-2-4-dinitrobenzene [extracellular]. MAR04434, encoded by SLCO1A2 and SLCO1B3. PMID 14579113.
- HCO3- [cytosol] + histamine [extracellular] + S-glutathionyl-ethacrynic acid [cytosol] <-> HCO3- [extracellular] + histamine [cytosol] + S-glutathionyl-ethacrynic acid [extracellular]. MAR04435, encoded by SLCO1A2 and SLCO1B3. PMID 14579113.
- GSH [cytosol] + HCO3- [cytosol] + sulfoglycolithocholate [extracellular] <-> GSH [extracellular] + HCO3- [extracellular] + sulfoglycolithocholate [cytosol]. MAR06066, encoded by SLCO1A2 and SLCO1B3. PMID 11076394, 11076396, 14579113.
- GSH [cytosol] + HCO3- [cytosol] + sulfotaurolithocholate [extracellular] <-> GSH [extracellular] + HCO3- [extracellular] + sulfotaurolithocholate [cytosol]. MAR06067, encoded by SLCO1A2 and SLCO1B3. PMID 11076394, 11076396, 14579113.
- GSH [cytosol] + HCO3- [cytosol] + thyroxine [extracellular] <-> GSH [extracellular] + HCO3- [extracellular] + thyroxine [cytosol]. MAR06097, encoded by SLCO1A2 and SLCO1B3. PMID 11076394, 11076396, 14579113.
- GSH [cytosol] + HCO3- [cytosol] + triiodothyronine [extracellular] <-> GSH [extracellular] + HCO3- [extracellular] + triiodothyronine [cytosol]. MAR06099, encoded by SLCO1A2 and SLCO1B3. PMID 11076394, 11076396, 14579113.
- GSH [cytosol] + HCO3- [cytosol] + reverse triiodthyronine [extracellular] <-> GSH [extracellular] + HCO3- [extracellular] + reverse triiodthyronine [cytosol]. MAR06100, encoded by SLCO1A2 and SLCO1B3. PMID 11076394, 11076396, 14579113.
- GSH [cytosol] + HCO3- [cytosol] + prostaglandin E2 [extracellular] <-> GSH [extracellular] + HCO3- [extracellular] + prostaglandin E2 [cytosol]. MAR06102, encoded by SLCO1A2 and SLCO1B3. PMID 11076394, 11076396, 14579113.
- GSH [cytosol] + HCO3- [cytosol] + leukotriene C4 [extracellular] <-> GSH [extracellular] + HCO3- [extracellular] + leukotriene C4 [cytosol]. MAR06103, encoded by SLCO1B1. PMID 11076394, 11076396, 14579113.
- bilirubin-bisglucuronoside [extracellular] + GSH [cytosol] + HCO3- [cytosol] <-> bilirubin-bisglucuronoside [cytosol] + GSH [extracellular] + HCO3- [extracellular]. MAR06104, encoded by SLCO1B1. PMID 11076394, 11076396, 14579113.
- bilirubin-bisglucuronoside [extracellular] + glutathionyl-leukotriene C4 [cytosol] + HCO3- [cytosol] <-> bilirubin-bisglucuronoside [cytosol] + glutathionyl-leukotriene C4 [extracellular] + HCO3- [extracellular]. MAR06136, encoded by SLCO1B1. PMID 14579113, 11076396.
- bilirubin-bisglucuronoside [extracellular] + HCO3- [cytosol] + S-glutathionyl-2-4-dinitrobenzene [cytosol] <-> bilirubin-bisglucuronoside [cytosol] + HCO3- [extracellular] + S-glutathionyl-2-4-dinitrobenzene [extracellular]. MAR06137, encoded by SLCO1B1. PMID 14579113, 11076396.
- bilirubin-bisglucuronoside [extracellular] + HCO3- [cytosol] + S-glutathionyl-ethacrynic acid [cytosol] <-> bilirubin-bisglucuronoside [cytosol] + HCO3- [extracellular] + S-glutathionyl-ethacrynic acid [extracellular]. MAR06138, encoded by SLCO1B1. PMID 14579113, 11076396.
- HCO3- [cytosol] + lithocholate [extracellular] + S-glutathionyl-2-4-dinitrobenzene [cytosol] <-> HCO3- [extracellular] + lithocholate [cytosol] + S-glutathionyl-2-4-dinitrobenzene [extracellular]. MAR06069, encoded by SLCO1A2 and SLCO1B3. PMID 11076394, 11076396, 14579113.
- HCO3- [cytosol] + lithocholate [extracellular] + S-glutathionyl-ethacrynic acid [cytosol] <-> HCO3- [extracellular] + lithocholate [cytosol] + S-glutathionyl-ethacrynic acid [extracellular]. MAR06070, encoded by SLCO1A2 and SLCO1B3. PMID 11076394, 11076396, 14579113.
- HCO3- [cytosol] + S-glutathionyl-2-4-dinitrobenzene [cytosol] + taurolithocholate [extracellular] <-> HCO3- [extracellular] + S-glutathionyl-2-4-dinitrobenzene [extracellular] + taurolithocholate [cytosol]. MAR06072, encoded by SLCO1A2 and SLCO1B3. PMID 11076394, 11076396, 14579113.
- HCO3- [cytosol] + S-glutathionyl-ethacrynic acid [cytosol] + taurolithocholate [extracellular] <-> HCO3- [extracellular] + S-glutathionyl-ethacrynic acid [extracellular] + taurolithocholate [cytosol]. MAR06073, encoded by SLCO1A2 and SLCO1B3. PMID 11076394, 11076396, 14579113.
- glycolithocholate [extracellular] + HCO3- [cytosol] + S-glutathionyl-2-4-dinitrobenzene [cytosol] <-> glycolithocholate [cytosol] + HCO3- [extracellular] + S-glutathionyl-2-4-dinitrobenzene [extracellular]. MAR06075, encoded by SLCO1A2 and SLCO1B3. PMID 11076394, 11076396, 14579113.
- glycolithocholate [extracellular] + HCO3- [cytosol] + S-glutathionyl-ethacrynic acid [cytosol] <-> glycolithocholate [cytosol] + HCO3- [extracellular] + S-glutathionyl-ethacrynic acid [extracellular]. MAR06076, encoded by SLCO1A2 and SLCO1B3. PMID 11076394, 11076396, 14579113.
- HCO3- [cytosol] + S-glutathionyl-2-4-dinitrobenzene [cytosol] + ursodeoxycholate [extracellular] <-> HCO3- [extracellular] + S-glutathionyl-2-4-dinitrobenzene [extracellular] + ursodeoxycholate [cytosol]. MAR06078, encoded by SLCO1A2 and SLCO1B3. PMID 11076394, 11076396, 14579113.
- HCO3- [cytosol] + S-glutathionyl-ethacrynic acid [cytosol] + ursodeoxycholate [extracellular] <-> HCO3- [extracellular] + S-glutathionyl-ethacrynic acid [extracellular] + ursodeoxycholate [cytosol]. MAR06079, encoded by SLCO1A2 and SLCO1B3. PMID 11076394, 11076396, 14579113.
- HCO3- [cytosol] + S-glutathionyl-2-4-dinitrobenzene [cytosol] + tauroursodeoxycholate [extracellular] <-> HCO3- [extracellular] + S-glutathionyl-2-4-dinitrobenzene [extracellular] + tauroursodeoxycholate [cytosol]. MAR06081, encoded by SLCO1A2 and SLCO1B3. PMID 11076394, 11076396, 14579113.
- HCO3- [cytosol] + S-glutathionyl-ethacrynic acid [cytosol] + tauroursodeoxycholate [extracellular] <-> HCO3- [extracellular] + S-glutathionyl-ethacrynic acid [extracellular] + tauroursodeoxycholate [cytosol]. MAR06082, encoded by SLCO1A2 and SLCO1B3. PMID 11076394, 11076396, 14579113.
- glycoursodeoxycholate [extracellular] + HCO3- [cytosol] + S-glutathionyl-2-4-dinitrobenzene [cytosol] <-> glycoursodeoxycholate [cytosol] + HCO3- [extracellular] + S-glutathionyl-2-4-dinitrobenzene [extracellular]. MAR06084, encoded by SLCO1A2 and SLCO1B3. PMID 11076394, 11076396, 14579113.
- glycoursodeoxycholate [extracellular] + HCO3- [cytosol] + S-glutathionyl-ethacrynic acid [cytosol] <-> glycoursodeoxycholate [cytosol] + HCO3- [extracellular] + S-glutathionyl-ethacrynic acid [extracellular]. MAR06085, encoded by SLCO1A2 and SLCO1B3. PMID 11076394, 11076396, 14579113.
- HCO3- [cytosol] + S-glutathionyl-2-4-dinitrobenzene [cytosol] + sulfoglycolithocholate [extracellular] <-> HCO3- [extracellular] + S-glutathionyl-2-4-dinitrobenzene [extracellular] + sulfoglycolithocholate [cytosol]. MAR06087, encoded by SLCO1A2 and SLCO1B3. PMID 11076394, 11076396, 14579113.
- HCO3- [cytosol] + S-glutathionyl-ethacrynic acid [cytosol] + sulfoglycolithocholate [extracellular] <-> HCO3- [extracellular] + S-glutathionyl-ethacrynic acid [extracellular] + sulfoglycolithocholate [cytosol]. MAR06088, encoded by SLCO1A2 and SLCO1B3. PMID 11076394, 11076396, 14579113.
- HCO3- [cytosol] + S-glutathionyl-2-4-dinitrobenzene [cytosol] + sulfotaurolithocholate [extracellular] <-> HCO3- [extracellular] + S-glutathionyl-2-4-dinitrobenzene [extracellular] + sulfotaurolithocholate [cytosol]. MAR06090, encoded by SLCO1A2 and SLCO1B3. PMID 11076394, 11076396, 14579113.
- HCO3- [cytosol] + S-glutathionyl-ethacrynic acid [cytosol] + sulfotaurolithocholate [extracellular] <-> HCO3- [extracellular] + S-glutathionyl-ethacrynic acid [extracellular] + sulfotaurolithocholate [cytosol]. MAR06091, encoded by SLCO1A2 and SLCO1B3. PMID 11076394, 11076396, 14579113.
- HCO3- [cytosol] + S-glutathionyl-2-4-dinitrobenzene [cytosol] + sulfochenodeoxycholate [extracellular] <-> HCO3- [extracellular] + S-glutathionyl-2-4-dinitrobenzene [extracellular] + sulfochenodeoxycholate [cytosol]. MAR06093, encoded by SLCO1A2 and SLCO1B3. PMID 11076394, 11076396, 14579113.
- HCO3- [cytosol] + S-glutathionyl-ethacrynic acid [cytosol] + sulfochenodeoxycholate [extracellular] <-> HCO3- [extracellular] + S-glutathionyl-ethacrynic acid [extracellular] + sulfochenodeoxycholate [cytosol]. MAR06094, encoded by SLCO1A2 and SLCO1B3. PMID 11076394, 11076396, 14579113.
- GSH [cytosol] + HCO3- [cytosol] + thromboxane B2 [extracellular] <-> GSH [extracellular] + HCO3- [extracellular] + thromboxane B2 [cytosol]. MAR06105, encoded by SLCO1B1. PMID 11076394, 11076396, 14579113.
- GSH [cytosol] + HCO3- [cytosol] + leukotriene E4 [extracellular] <-> GSH [extracellular] + HCO3- [extracellular] + leukotriene E4 [cytosol]. MAR06106, encoded by SLCO1B1. PMID 11076394, 11076396, 14579113.
- bilirubin-monoglucuronoside [extracellular] + GSH [cytosol] + HCO3- [cytosol] <-> bilirubin-monoglucuronoside [cytosol] + GSH [extracellular] + HCO3- [extracellular]. MAR06107, encoded by SLCO1B1. PMID 11076394, 11076396, 14579113.
- bilirubin-monoglucuronoside [extracellular] + glutathionyl-leukotriene C4 [cytosol] + HCO3- [cytosol] <-> bilirubin-monoglucuronoside [cytosol] + glutathionyl-leukotriene C4 [extracellular] + HCO3- [extracellular]. MAR06160, encoded by SLCO1B1. PMID 14579113, 11076396.
- bilirubin-monoglucuronoside [extracellular] + HCO3- [cytosol] + S-glutathionyl-2-4-dinitrobenzene [cytosol] <-> bilirubin-monoglucuronoside [cytosol] + HCO3- [extracellular] + S-glutathionyl-2-4-dinitrobenzene [extracellular]. MAR06161, encoded by SLCO1B1. PMID 14579113, 11076396.
- bilirubin-monoglucuronoside [extracellular] + HCO3- [cytosol] + S-glutathionyl-ethacrynic acid [cytosol] <-> bilirubin-monoglucuronoside [cytosol] + HCO3- [extracellular] + S-glutathionyl-ethacrynic acid [extracellular]. MAR06162, encoded by SLCO1B1. PMID 14579113, 11076396.
- ATP [cytosol] + bilirubin-monoglucuronoside [cytosol] + H2O [cytosol] -> ADP [cytosol] + bilirubin-monoglucuronoside [extracellular] + H+ [cytosol] + Pi [cytosol]. MAR08633, encoded by ABCC1.
- bilirubin-monoglucuronoside [extracellular] + HCO3- [cytosol] -> bilirubin-monoglucuronoside [cytosol] + HCO3- [extracellular]. MAR08632, encoded by SLCO1B3 or SLCO1B1.
- glutathionyl-leukotriene C4 [cytosol] + HCO3- [cytosol] + thyroxine [extracellular] <-> glutathionyl-leukotriene C4 [extracellular] + HCO3- [extracellular] + thyroxine [cytosol]. MAR06111, encoded by SLCO1A2 and SLCO1B3. PMID 14579113, 11076396.
- glutathionyl-leukotriene C4 [cytosol] + HCO3- [cytosol] + triiodothyronine [extracellular] <-> glutathionyl-leukotriene C4 [extracellular] + HCO3- [extracellular] + triiodothyronine [cytosol]. MAR06114, encoded by SLCO1A2 and SLCO1B3. PMID 14579113, 11076396.
- glutathionyl-leukotriene C4 [cytosol] + HCO3- [cytosol] + reverse triiodthyronine [extracellular] <-> glutathionyl-leukotriene C4 [extracellular] + HCO3- [extracellular] + reverse triiodthyronine [cytosol]. MAR06117, encoded by SLCO1A2 and SLCO1B3. PMID 14579113, 11076396.
- glutathionyl-leukotriene C4 [cytosol] + HCO3- [cytosol] + prostaglandin E2 [extracellular] <-> glutathionyl-leukotriene C4 [extracellular] + HCO3- [extracellular] + prostaglandin E2 [cytosol]. MAR06120, encoded by SLCO1A2 and SLCO1B3. PMID 14579113, 11076396.
- arachidonate [extracellular] + glutathionyl-leukotriene C4 [cytosol] + HCO3- [cytosol] <-> arachidonate [cytosol] + glutathionyl-leukotriene C4 [extracellular] + HCO3- [extracellular]. MAR06123, encoded by SLCO1B1. PMID 14579113, 11076396.
- arachidonate [cytosol] + ATP [cytosol] + H2O [cytosol] -> ADP [cytosol] + arachidonate [extracellular] + H+ [cytosol] + Pi [cytosol]. MAR00411, encoded by ABCA1. PMID 16858612.
- arachidonate [extracellular] -> arachidonate [cytosol]. MAR00408, encoded by SLC27A6 or FABP3 or SLC27A1 or CD36 or SLC27A3 or FABP2 or FABP1 or FABP7 or FABP5 or SLC27A4 or FABP6 or FABP4. PMID 12883891, 12856180, 11023036, 1554704, 18021224, 4553030, 793184, 8725559, 8781017, 12739169.
- arachidonate [extracellular] + HCO3- [cytosol] + S-glutathionyl-2-4-dinitrobenzene [cytosol] <-> arachidonate [cytosol] + HCO3- [extracellular] + S-glutathionyl-2-4-dinitrobenzene [extracellular]. MAR06124, encoded by SLCO1B1. PMID 14579113, 11076396.
- arachidonate [extracellular] + HCO3- [cytosol] + S-glutathionyl-ethacrynic acid [cytosol] <-> arachidonate [cytosol] + HCO3- [extracellular] + S-glutathionyl-ethacrynic acid [extracellular]. MAR06125, encoded by SLCO1B1. PMID 14579113, 11076396.
- arachidonate [extracellular] + GSH [cytosol] + HCO3- [cytosol] <-> arachidonate [cytosol] + GSH [extracellular] + HCO3- [extracellular]. MAR06218, encoded by SLCO2A1. PMID 11076394, 11076396, 14579113.
- arachidonate [cytosol] <-> arachidonate [nucleus]. MAR00984, no gene assigned.
- arachidonate [cytosol] + ATP [cytosol] + H2O [cytosol] -> ADP [cytosol] + arachidonate [peroxisome] + H+ [cytosol] + Pi [cytosol]. ATP-Binding Cassette (ABC) Tcdb:3.A.1.203.3, encoded by ABCD1. PMID 18619829.
- GSH [cytosol] + HCO3- [cytosol] + noradrenaline [extracellular] <-> GSH [extracellular] + HCO3- [extracellular] + noradrenaline [cytosol]. MAR06214, encoded by SLCO1A2 and SLCO1B3. PMID 14579113.
- GSH [cytosol] + HCO3- [cytosol] + serotonin [extracellular] <-> GSH [extracellular] + HCO3- [extracellular] + serotonin [cytosol]. MAR06215, encoded by SLCO1A2 and SLCO1B3. PMID 14579113.
- GSH [cytosol] + HCO3- [cytosol] + LTD4 [extracellular] <-> GSH [extracellular] + HCO3- [extracellular] + LTD4 [cytosol]. MAR06219, encoded by SLCO2A1. PMID 11076394, 11076396, 14579113.
- GSH [cytosol] + HCO3- [cytosol] + leukotriene A4 [extracellular] <-> GSH [extracellular] + HCO3- [extracellular] + leukotriene A4 [cytosol]. MAR06221, encoded by SLCO2A1. PMID 11076394, 11076396, 14579113.
- GSH [cytosol] + HCO3- [cytosol] + leukotriene B4 [extracellular] <-> GSH [extracellular] + HCO3- [extracellular] + leukotriene B4 [cytosol]. MAR06222, encoded by SLCO2A1. PMID 11076394, 11076396, 14579113.
- GSH [cytosol] + HCO3- [cytosol] + leukotriene F4 [extracellular] <-> GSH [extracellular] + HCO3- [extracellular] + leukotriene F4 [cytosol]. MAR06223, encoded by SLCO2A1. PMID 11076394, 11076396, 14579113.
- GSH [cytosol] + HCO3- [cytosol] + prostaglandin A1 [extracellular] <-> GSH [extracellular] + HCO3- [extracellular] + prostaglandin A1 [cytosol]. MAR06224, encoded by SLCO2A1. PMID 11076394, 11076396, 14579113.
- GSH [cytosol] + HCO3- [cytosol] + prostaglandin A2 [extracellular] <-> GSH [extracellular] + HCO3- [extracellular] + prostaglandin A2 [cytosol]. MAR06225, encoded by SLCO2A1. PMID 11076394, 11076396, 14579113.
- GSH [cytosol] + HCO3- [cytosol] + prostaglandin B1 [extracellular] <-> GSH [extracellular] + HCO3- [extracellular] + prostaglandin B1 [cytosol]. MAR06226, encoded by SLCO2A1. PMID 11076394, 11076396, 14579113.
- GSH [cytosol] + HCO3- [cytosol] + prostaglandin B2 [extracellular] <-> GSH [extracellular] + HCO3- [extracellular] + prostaglandin B2 [cytosol]. MAR06227, encoded by SLCO2A1. PMID 11076394, 11076396, 14579113.
- GSH [cytosol] + HCO3- [cytosol] + prostaglandin C1 [extracellular] <-> GSH [extracellular] + HCO3- [extracellular] + prostaglandin C1 [cytosol]. MAR06228, encoded by SLCO2A1. PMID 11076394, 11076396, 14579113.
- GSH [cytosol] + HCO3- [cytosol] + prostaglandin C2 [extracellular] <-> GSH [extracellular] + HCO3- [extracellular] + prostaglandin C2 [cytosol]. MAR06229, encoded by SLCO2A1. PMID 11076394, 11076396, 14579113.
- GSH [cytosol] + HCO3- [cytosol] + prostaglandin D1 [extracellular] <-> GSH [extracellular] + HCO3- [extracellular] + prostaglandin D1 [cytosol]. MAR06230, encoded by SLCO2A1. PMID 11076394, 11076396, 14579113.
- GSH [cytosol] + HCO3- [cytosol] + prostaglandin D2 [extracellular] <-> GSH [extracellular] + HCO3- [extracellular] + prostaglandin D2 [cytosol]. MAR06231, encoded by SLCO2A1. PMID 11076394, 11076396, 14579113.
- GSH [cytosol] + HCO3- [cytosol] + prostaglandin D3 [extracellular] <-> GSH [extracellular] + HCO3- [extracellular] + prostaglandin D3 [cytosol]. MAR06232, encoded by SLCO2A1. PMID 11076394, 11076396, 14579113.
- GSH [cytosol] + HCO3- [cytosol] + prostaglandin E1 [extracellular] <-> GSH [extracellular] + HCO3- [extracellular] + prostaglandin E1 [cytosol]. MAR06233, encoded by SLCO2A1. PMID 11076394, 11076396, 14579113.
- GSH [cytosol] + HCO3- [cytosol] + prostaglandin E3 [extracellular] <-> GSH [extracellular] + HCO3- [extracellular] + prostaglandin E3 [cytosol]. MAR06234, encoded by SLCO2A1. PMID 11076394, 11076396, 14579113.
- GSH [cytosol] + HCO3- [cytosol] + prostaglandin F1alpha [extracellular] <-> GSH [extracellular] + HCO3- [extracellular] + prostaglandin F1alpha [cytosol]. MAR06235, encoded by SLCO2A1. PMID 11076394, 11076396, 14579113.
- GSH [cytosol] + HCO3- [cytosol] + prostaglandin F2alpha [extracellular] <-> GSH [extracellular] + HCO3- [extracellular] + prostaglandin F2alpha [cytosol]. MAR06236, encoded by SLCO2A1. PMID 11076394, 11076396, 14579113.
- GSH [cytosol] + HCO3- [cytosol] + prostaglandin F2beta [extracellular] <-> GSH [extracellular] + HCO3- [extracellular] + prostaglandin F2beta [cytosol]. MAR06237, encoded by SLCO2A1. PMID 11076394, 11076396, 14579113.
- GSH [cytosol] + HCO3- [cytosol] + prostaglandin G2 [extracellular] <-> GSH [extracellular] + HCO3- [extracellular] + prostaglandin G2 [cytosol]. MAR06238, encoded by SLCO2A1. PMID 11076394, 11076396, 14579113.
- GSH [cytosol] + HCO3- [cytosol] + prostaglandin H2 [extracellular] <-> GSH [extracellular] + HCO3- [extracellular] + prostaglandin H2 [cytosol]. MAR06239, encoded by SLCO2A1. PMID 11076394, 11076396, 14579113.
- GSH [cytosol] + HCO3- [cytosol] + prostaglandin I2 [extracellular] <-> GSH [extracellular] + HCO3- [extracellular] + prostaglandin I2 [cytosol]. MAR06240, encoded by SLCO2A1. PMID 11076394, 11076396, 14579113.
- GSH [cytosol] + HCO3- [cytosol] + 10-HETE [extracellular] <-> 10-HETE [cytosol] + GSH [extracellular] + HCO3- [extracellular]. Resistance-Nodulation-Cell Division (Rnd) Tcdb:2.A.60.1.2, encoded by SLCO2A1. PMID 11076394, 11076396, 14579113.
- glutathionyl-leukotriene C4 [cytosol] + HCO3- [cytosol] + 10-HETE [extracellular] <-> 10-HETE [cytosol] + glutathionyl-leukotriene C4 [extracellular] + HCO3- [extracellular]. Resistance-Nodulation-Cell Division (Rnd) Tcdb:2.A.60.1.5, encoded by SLCO1B1. PMID 11076396, 14579113.
- HCO3- [cytosol] + S-glutathionyl-2-4-dinitrobenzene [cytosol] + 10-HETE [extracellular] <-> 10-HETE [cytosol] + HCO3- [extracellular] + S-glutathionyl-2-4-dinitrobenzene [extracellular]. Resistance-Nodulation-Cell Division (Rnd) Tcdb:2.A.60.1.5, encoded by SLCO1B1. PMID 11076396, 14579113.
- HCO3- [cytosol] + S-glutathionyl-ethacrynic acid [cytosol] + 10-HETE [extracellular] <-> 10-HETE [cytosol] + HCO3- [extracellular] + S-glutathionyl-ethacrynic acid [extracellular]. Resistance-Nodulation-Cell Division (Rnd) Tcdb:2.A.60.1.5, encoded by SLCO1B1. PMID 11076396, 14579113.
- HCO3- [cytosol] + S-glutathionyl-2-4-dinitrobenzene [cytosol] + thyroxine [extracellular] <-> HCO3- [extracellular] + S-glutathionyl-2-4-dinitrobenzene [extracellular] + thyroxine [cytosol]. MAR06112, encoded by SLCO1A2 and SLCO1B3. PMID 14579113, 11076396.
- HCO3- [cytosol] + S-glutathionyl-ethacrynic acid [cytosol] + thyroxine [extracellular] <-> HCO3- [extracellular] + S-glutathionyl-ethacrynic acid [extracellular] + thyroxine [cytosol]. MAR06113, encoded by SLCO1A2 and SLCO1B3. PMID 14579113, 11076396.
- HCO3- [cytosol] + S-glutathionyl-2-4-dinitrobenzene [cytosol] + triiodothyronine [extracellular] <-> HCO3- [extracellular] + S-glutathionyl-2-4-dinitrobenzene [extracellular] + triiodothyronine [cytosol]. MAR06115, encoded by SLCO1A2 and SLCO1B3. PMID 14579113, 11076396.
- HCO3- [cytosol] + S-glutathionyl-ethacrynic acid [cytosol] + triiodothyronine [extracellular] <-> HCO3- [extracellular] + S-glutathionyl-ethacrynic acid [extracellular] + triiodothyronine [cytosol]. MAR06116, encoded by SLCO1A2 and SLCO1B3. PMID 14579113, 11076396.
- HCO3- [cytosol] + reverse triiodthyronine [extracellular] + S-glutathionyl-2-4-dinitrobenzene [cytosol] <-> HCO3- [extracellular] + reverse triiodthyronine [cytosol] + S-glutathionyl-2-4-dinitrobenzene [extracellular]. MAR06118, encoded by SLCO1A2 and SLCO1B3. PMID 14579113, 11076396.
- HCO3- [cytosol] + reverse triiodthyronine [extracellular] + S-glutathionyl-ethacrynic acid [cytosol] <-> HCO3- [extracellular] + reverse triiodthyronine [cytosol] + S-glutathionyl-ethacrynic acid [extracellular]. MAR06119, encoded by SLCO1A2 and SLCO1B3. PMID 14579113, 11076396.
- HCO3- [cytosol] + prostaglandin E2 [extracellular] + S-glutathionyl-2-4-dinitrobenzene [cytosol] <-> HCO3- [extracellular] + prostaglandin E2 [cytosol] + S-glutathionyl-2-4-dinitrobenzene [extracellular]. MAR06121, encoded by SLCO1A2 and SLCO1B3. PMID 14579113, 11076396.
- HCO3- [cytosol] + prostaglandin E2 [extracellular] + S-glutathionyl-ethacrynic acid [cytosol] <-> HCO3- [extracellular] + prostaglandin E2 [cytosol] + S-glutathionyl-ethacrynic acid [extracellular]. MAR06122, encoded by SLCO1A2 and SLCO1B3. PMID 14579113, 11076396.
- glutathionyl-leukotriene C4 [cytosol] + HCO3- [cytosol] + leukotriene C4 [extracellular] <-> glutathionyl-leukotriene C4 [extracellular] + HCO3- [extracellular] + leukotriene C4 [cytosol]. MAR06126, encoded by SLCO1B1. PMID 14579113, 11076396.
- estrone 3-sulfate [extracellular] + glutathionyl-leukotriene C4 [cytosol] + HCO3- [cytosol] <-> estrone 3-sulfate [cytosol] + glutathionyl-leukotriene C4 [extracellular] + HCO3- [extracellular]. MAR06130, encoded by SLCO1B1. PMID 14579113, 11076396.
- estrone 3-sulfate [extracellular] + HCO3- [cytosol] + S-glutathionyl-2-4-dinitrobenzene [cytosol] <-> estrone 3-sulfate [cytosol] + HCO3- [extracellular] + S-glutathionyl-2-4-dinitrobenzene [extracellular]. MAR06131, encoded by SLCO1B1. PMID 14579113, 11076396.
- estrone 3-sulfate [extracellular] + HCO3- [cytosol] + S-glutathionyl-ethacrynic acid [cytosol] <-> estrone 3-sulfate [cytosol] + HCO3- [extracellular] + S-glutathionyl-ethacrynic acid [extracellular]. MAR06132, encoded by SLCO1B1. PMID 14579113, 11076396.
- estrone 3-sulfate [cytosol] <-> estrone 3-sulfate [endoplasmic reticulum]. MAR07944, no gene assigned.
- ATP [cytosol] + estrone 3-sulfate [cytosol] + H2O [cytosol] -> ADP [cytosol] + estrone 3-sulfate [extracellular] + H+ [cytosol] + Pi [cytosol]. Estrone-Sulphate Transport by ABCa11, encoded by ABCC11.
- estrone 3-sulfate [extracellular] + HCO3- [cytosol] -> estrone 3-sulfate [cytosol] + HCO3- [extracellular]. MAR06129, encoded by SLCO1A2 or SLCO4A1 or SLCO1B3 or SLCO1B1 or SLCO2B1 or SLCO1C1 or SLCO3A1.
- HCO3- [cytosol] + leukotriene C4 [extracellular] + S-glutathionyl-2-4-dinitrobenzene [cytosol] <-> HCO3- [extracellular] + leukotriene C4 [cytosol] + S-glutathionyl-2-4-dinitrobenzene [extracellular]. MAR06127, encoded by SLCO1B1. PMID 14579113, 11076396.
- HCO3- [cytosol] + leukotriene C4 [extracellular] + S-glutathionyl-ethacrynic acid [cytosol] <-> HCO3- [extracellular] + leukotriene C4 [cytosol] + S-glutathionyl-ethacrynic acid [extracellular]. MAR06128, encoded by SLCO1B1. PMID 14579113, 11076396.
- dehydroepiandrosterone sulfate [extracellular] + glutathionyl-leukotriene C4 [cytosol] + HCO3- [cytosol] <-> dehydroepiandrosterone sulfate [cytosol] + glutathionyl-leukotriene C4 [extracellular] + HCO3- [extracellular]. MAR06133, encoded by SLCO1B1. PMID 14579113, 11076396.